Carbon fixation in photosynthetic organisms in Phytoplasma australiense
Subsystem of Path2Models BMID000000140963, a genome-scale metabolic model of Phytoplasma australiense. It holds 12 reactions and 12 genes.
The model assigns no subsystems; reactions are grouped by the KEGG pathway of their KEGG reaction, so a group may be only a fragment of its pathway. Arrows are two-way because the pipeline did not curate directions.

reaction | equation | compartment | EC | gene rule | PMID
D-fructose-1,6-bisphosphate D-glyceraldehyde-3-phosphate-lyase (glycerone-phosphate-forming) | D-fructofuranose 1,6-bisphosphate(4-) <-> D-glyceraldehyde 3-phosphate + glycerone phosphate | intracellular | 4.1.2.13 | PAa_0512 or MetaCyc_GJ8P_520_MONOMER | -
D-glyceraldehyde-3-phosphate:NAD+ oxidoreductase (phosphorylating) | H(+) + NADH(2-) + 3-phosphonato-D-glyceroyl phosphate(4-) <-> D-glyceraldehyde 3-phosphate + NAD(+) + phosphate | intracellular | 1.2.1.12, 1.2.1.13, 1.2.1.59 | PAa_0510 | -
D-glyceraldehyde-3-phosphate aldose-ketose-isomerase | glycerone phosphate <-> D-glyceraldehyde 3-phosphate | intracellular | 5.3.1.1 | PAa_0514 or MetaCyc_GJ8P_522_MONOMER | -
D-glyceraldehyde-3-phosphate:NADP+ oxidoreductase (phosphorylating) | H(+) + 3-phosphonato-D-glyceroyl phosphate(4-) + NADPH <-> NADP(+) + D-glyceraldehyde 3-phosphate + phosphate | intracellular | 1.2.1.13, 1.2.1.59 | PAa_0510 or MetaCyc_GJ8P_518_MONOMER | -
D-Fructose 6-phosphate:D-glyceraldehyde-3-phosphate glycolaldehyde transferase | D-xylulose 5-phosphate(2-) + D-erythrose 4-phosphate(2-) <-> D-glyceraldehyde 3-phosphate + beta-D-fructofuranose 6-phosphate(2-) | intracellular | 2.2.1.1 | - | -
D-Fructose-1,6-bisphosphate 1-phosphohydrolase | H2O + D-fructofuranose 1,6-bisphosphate(4-) <-> beta-D-fructofuranose 6-phosphate(2-) + phosphate | intracellular | 3.1.3.11 | PAa_0164 or MetaCyc_GJ8P_521_MONOMER | -
(S)-Malate:NADP+ oxidoreductase(oxaloacetate-decarboxylating) | CO(2) + pyruvate + NADPH <-> NADP(+) + (S)-malate | intracellular | 1.1.1.38, 1.1.1.39, 1.1.1.40, 4.1.1.3 | MetaCyc_GJ8P_788_MONOMER | -
(S)-malate:NAD+ oxidoreductase (decarboxylating) | NAD(+) + (S)-malate <-> NADH(2-) + CO(2) + pyruvate | intracellular | 1.1.1.38, 1.1.1.39, 1.1.1.40, 4.1.1.3 | PAa_0769 or MetaCyc_GJ8P_788_MONOMER | -
ATP:oxaloacetate carboxy-lyase (transphosphorylating;phosphoenolpyruvate-forming) | CO(2) + ADP + phosphoenolpyruvate <-> ATP + oxaloacetate | intracellular | 4.1.1.49 | - | -
(S)-malate:NAD+ oxidoreductase | H(+) + NADH(2-) + oxaloacetate <-> NAD(+) + (S)-malate | intracellular | 1.1.1.299, 1.1.1.37, 1.1.1.38 | - | -
Sedoheptulose 1,7-bisphosphate D-glyceraldehyde-3-phosphate-lyase | D-erythrose 4-phosphate(2-) + glycerone phosphate <-> sedoheptulose 1,7-bisphosphate(4-) | intracellular | 4.1.2.-, 4.1.2.13 | PAa_0512 | -
ATP:3-phospho-D-glycerate 1-phosphotransferase | 3-phosphonato-D-glyceroyl phosphate(4-) + ADP <-> 3-phospho-D-glycerate + ATP | intracellular | 2.7.2.3 | PAa_0511 or MetaCyc_GJ8P_519_MONOMER | -

Genes: PAa_0512, MetaCyc_GJ8P_520_MONOMER, PAa_0510, PAa_0514, MetaCyc_GJ8P_522_MONOMER, PAa_0511, MetaCyc_GJ8P_519_MONOMER, PAa_0769, MetaCyc_GJ8P_788_MONOMER, MetaCyc_GJ8P_518_MONOMER, PAa_0164, MetaCyc_GJ8P_521_MONOMER